Pathway: Xylene degradation - Streptococcus agalactiae SA20
KEGG pathway sags00622
Organism: Streptococcus agalactiae SA20 (Prokaryotes > Bacteria > Bacilli > Streptococcus)
The steps and any description are KEGG's general ones. This genome's genes are matched to them by orthology.
Class: Metabolism > Xenobiotics biodegradation and metabolism

## Reactions
  4-Methylcatechol => 2-Hydroxy-5-methyl-cis,cis-muconic semialdehyde. 4-Methylcatechol + Oxygen <=> 2-Hydroxy-5-methyl-cis,cis-muconic semialdehyde (R05295, EC 1.13.11.2). Catalysed by catechol 2,3-dioxygenase: SaSA20_1692.
  2-Hydroxy-5-methyl-cis,cis-muconate <=> 2-Oxo-5-methyl-cis-muconate (R05389, EC 5.3.2.6). Catalysed by 4-oxalocrotonate tautomerase: SaSA20_0900.
  2,3-Dihydroxytoluene => 2-Hydroxy-6-keto-2,4-heptadienoate. 2,3-Dihydroxytoluene + Oxygen <=> 2-Hydroxy-6-keto-2,4-heptadienoate (R04089, EC 1.13.11.2). Catalysed by catechol 2,3-dioxygenase: SaSA20_1692.
